One subsystem of AGORA2 Escherichia coli 83972, a genome-scale metabolic model of Escherichia coli 83972, version 2.01: 1138 reactions (part 1 of 5).

1. 1,5-Diaminopentane diffusion extracellular to periplasm
   1,5-Diaminopentane [extracellular space] <-> 1,5-Diaminopentane [periplasm]

2. Lysine/Cadaverine antiporter, periplasmatic
   1,5-Diaminopentane [cytosol] + H+ [periplasm] + L-lysine [periplasm] <-> 1,5-Diaminopentane [periplasm] + H+ [cytosol] + L-lysine [cytosol]

3. L-lysine reversible transport via proton symport, periplasmatic
   H+ [periplasm] + L-lysine [periplasm] <-> H+ [cytosol] + L-lysine [cytosol]

4. L-lysine transport out via proton antiport (cytoplasm to extracellular), periplasmatic
   H+ [periplasm] + L-lysine [cytosol] -> H+ [cytosol] + L-lysine [periplasm]

5. L-lysine diffusion extracellular to periplasm
   L-lysine [extracellular space] <-> L-lysine [periplasm]

6. 1,5-Diaminopentane (cadaverine) export, periplasmatic
   1,5-Diaminopentane [cytosol] -> 1,5-Diaminopentane [periplasm]

7. 1-hydroxy S-ibuprofen-glucuronide diffusion extracellular to periplasm
   1-hydroxy S-ibuprofen-glucuronide [extracellular space] <-> 1-hydroxy S-ibuprofen-glucuronide [periplasm]

8. Glucuronate transport in via proton symport (in),1-hydroxy S-ibuprofen-glucuronide, periplasmatic
   1-hydroxy S-ibuprofen-glucuronide [periplasm] + H+ [periplasm] -> 1-hydroxy S-ibuprofen-glucuronide [cytosol] + H+ [cytosol]

9. beta-glucuronidase reaction product export,1-hydroxy S-ibuprofen, periplasmatic
   1-hydroxy S-ibuprofen [cytosol] -> 1-hydroxy S-ibuprofen [periplasm]

10. 1-hydroxy S-ibuprofen diffusion extracellular to periplasm
   1-hydroxy S-ibuprofen [extracellular space] <-> 1-hydroxy S-ibuprofen [periplasm]

11. 1-OH-midazolam-glucuronide diffusion extracellular to periplasm
   1-OH-midazolam-glucuronide [extracellular space] <-> 1-OH-midazolam-glucuronide [periplasm]

12. Glucuronate transport in via proton symport 1-OH-midazolam-glucuronide, periplasmatic
   1-OH-midazolam-glucuronide [periplasm] + H+ [periplasm] -> 1-OH-midazolam-glucuronide [cytosol] + H+ [cytosol]

13. beta-glucuronidase reaction product export 1-OH-midazolam, periplasmatic
   1-OH-midazolam [cytosol] -> 1-OH-midazolam [periplasm]

14. 1-OH-midazolam diffusion extracellular to periplasm
   1-OH-midazolam [extracellular space] <-> 1-OH-midazolam [periplasm]

15. 2-Dehydro-3-deoxy-D-gluconate diffusion extracellular to periplasm
   2-Dehydro-3-deoxy-D-gluconate [extracellular space] <-> 2-Dehydro-3-deoxy-D-gluconate [periplasm]

16. 2-dehydro-3-deoxy-D-gluconate transport via proton symport, reversible, periplasmatic
   2-Dehydro-3-deoxy-D-gluconate [periplasm] + H+ [periplasm] <-> 2-Dehydro-3-deoxy-D-gluconate [cytosol] + H+ [cytosol]

17. 2-Demethylmenaquinone 8 diffusion extracellular to periplasm
   2-Demethylmenaquinone 8 [extracellular space] <-> 2-Demethylmenaquinone 8 [periplasm]

18. 2-Demethylmenaquinone 8 uptake via ABC transporter, periplasmatic
   2-Demethylmenaquinone 8 [periplasm] + ATP [cytosol] + H2O [cytosol] -> 2-Demethylmenaquinone 8 [cytosol] + ADP [cytosol] + H+ [cytosol] + phosphate [cytosol]

19. 2-hydroxy-atorvastatin-acyl-glucuronide diffusion extracellular to periplasm
   2-hydroxy-atorvastatin-acyl-glucuronide [extracellular space] <-> 2-hydroxy-atorvastatin-acyl-glucuronide [periplasm]

20. Glucuronate transport in via proton symport 2-hydroxy-atorvastatin-acyl-glucuronide, periplasmatic
   2-hydroxy-atorvastatin-acyl-glucuronide [periplasm] + H+ [periplasm] -> 2-hydroxy-atorvastatin-acyl-glucuronide [cytosol] + H+ [cytosol]

21. beta-glucuronidase reaction product export 2-hydroxy-atorvastatin-acid / ortho-hydroxy-atorvastatin acid, periplasmatic
   2-hydroxy-atorvastatin-acid / ortho-hydroxy-atorvastatin acid [cytosol] -> 2-hydroxy-atorvastatin-acid / ortho-hydroxy-atorvastatin acid [periplasm]

22. 2-hydroxy-atorvastatin-acid / ortho-hydroxy-atorvastatin acid diffusion extracellular to periplasm
   2-hydroxy-atorvastatin-acid / ortho-hydroxy-atorvastatin acid [extracellular space] <-> 2-hydroxy-atorvastatin-acid / ortho-hydroxy-atorvastatin acid [periplasm]

23. 2-hydroxy-atorvastatin-lactone-glucuronide diffusion extracellular to periplasm
   2-hydroxy-atorvastatin-lactone-glucuronide [extracellular space] <-> 2-hydroxy-atorvastatin-lactone-glucuronide [periplasm]

24. Glucuronate transport in via proton symport 2-hydroxy-atorvastatin-lactone-glucuronide, periplasmatic
   2-hydroxy-atorvastatin-lactone-glucuronide [periplasm] + H+ [periplasm] -> 2-hydroxy-atorvastatin-lactone-glucuronide [cytosol] + H+ [cytosol]

25. beta-glucuronidase reaction product export 2-hydroxy-atorvastatin-lactone / ortho-hydroxy-atorvastatin lactone, periplasmatic
   2-hydroxy-atorvastatin-lactone / ortho-hydroxy-atorvastatin lactone [cytosol] -> 2-hydroxy-atorvastatin-lactone / ortho-hydroxy-atorvastatin lactone [periplasm]

26. 2-hydroxy-atorvastatin-lactone / ortho-hydroxy-atorvastatin lactone diffusion extracellular to periplasm
   2-hydroxy-atorvastatin-lactone / ortho-hydroxy-atorvastatin lactone [extracellular space] <-> 2-hydroxy-atorvastatin-lactone / ortho-hydroxy-atorvastatin lactone [periplasm]

27. 2-hydroxy S-ibuprofen-glucuronide diffusion extracellular to periplasm
   2-hydroxy S-ibuprofen-glucuronide [extracellular space] <-> 2-hydroxy S-ibuprofen-glucuronide [periplasm]

28. Glucuronate transport in via proton symport (in),2-hydroxy S-ibuprofen-glucuronide, periplasmatic
   2-hydroxy S-ibuprofen-glucuronide [periplasm] + H+ [periplasm] -> 2-hydroxy S-ibuprofen-glucuronide [cytosol] + H+ [cytosol]

29. beta-glucuronidase reaction product export,2-hydroxy-S-ibuprofen, periplasmatic
   2-hydroxy-S-ibuprofen [cytosol] -> 2-hydroxy-S-ibuprofen [periplasm]

30. 2-hydroxy-S-ibuprofen diffusion extracellular to periplasm
   2-hydroxy-S-ibuprofen [extracellular space] <-> 2-hydroxy-S-ibuprofen [periplasm]

31. 2-Hydroxyphenylacetate diffusion extracellular to periplasm
   2-Hydroxyphenylacetate [extracellular space] <-> 2-Hydroxyphenylacetate [periplasm]

32. 2-Hydroxyphenylacetate transport in via proton symport reversible, periplasmatic
   2-Hydroxyphenylacetate [periplasm] + H+ [periplasm] <-> 2-Hydroxyphenylacetate [cytosol] + H+ [cytosol]

33. 2-Oxobutanoate diffusion extracellular to periplasm
   2-Oxobutanoate [extracellular space] <-> 2-Oxobutanoate [periplasm]

34. 2-Oxobutanoate transport via proton symport, reversible, periplasmatic
   2-Oxobutanoate [periplasm] + H+ [periplasm] <-> 2-Oxobutanoate [cytosol] + H+ [cytosol]

35. 2-Hydroxy Carbamazepine Glucuronide diffusion extracellular to periplasm
   2-Hydroxy Carbamazepine Glucuronide [extracellular space] <-> 2-Hydroxy Carbamazepine Glucuronide [periplasm]

36. Glucuronate transport in via proton symport 2-Hydroxy Carbamazepine Glucuronide, periplasmatic
   2-Hydroxy Carbamazepine Glucuronide [periplasm] + H+ [periplasm] -> 2-Hydroxy Carbamazepine Glucuronide [cytosol] + H+ [cytosol]

37. beta-glucuronidase reaction product export 2-Hydroxycarbamazepine, periplasmatic
   2-Hydroxycarbamazepine [cytosol] -> 2-Hydroxycarbamazepine [periplasm]

38. 2-Hydroxycarbamazepine diffusion extracellular to periplasm
   2-Hydroxycarbamazepine [extracellular space] <-> 2-Hydroxycarbamazepine [periplasm]

39. 2-Hydroxymetronidazole Glucuronide diffusion extracellular to periplasm
   2-Hydroxymetronidazole Glucuronide [extracellular space] <-> 2-Hydroxymetronidazole Glucuronide [periplasm]

40. Glucuronate transport in via proton symport 2-Hydroxymetronidazole Glucuronide, periplasmatic
   2-Hydroxymetronidazole Glucuronide [periplasm] + H+ [periplasm] -> 2-Hydroxymetronidazole Glucuronide [cytosol] + H+ [cytosol]

41. beta-glucuronidase reaction product export 2-Hydroxymetronidazole, periplasmatic
   2-Hydroxymetronidazole [cytosol] -> 2-Hydroxymetronidazole [periplasm]

42. 2-Hydroxymetronidazole diffusion extracellular to periplasm
   2-Hydroxymetronidazole [extracellular space] <-> 2-Hydroxymetronidazole [periplasm]

43. 3-hydroxy S-ibuprofen-glucuronide diffusion extracellular to periplasm
   3-hydroxy S-ibuprofen-glucuronide [extracellular space] <-> 3-hydroxy S-ibuprofen-glucuronide [periplasm]

44. Glucuronate transport in via proton symport (in),3-hydroxy S-ibuprofen-glucuronide, periplasmatic
   3-hydroxy S-ibuprofen-glucuronide [periplasm] + H+ [periplasm] -> 3-hydroxy S-ibuprofen-glucuronide [cytosol] + H+ [cytosol]

45. beta-glucuronidase reaction product export,3-hydroxy S-ibuprofen, periplasmatic
   3-hydroxy S-ibuprofen [cytosol] -> 3-hydroxy S-ibuprofen [periplasm]

46. 3-hydroxy S-ibuprofen diffusion extracellular to periplasm
   3-hydroxy S-ibuprofen [extracellular space] <-> 3-hydroxy S-ibuprofen [periplasm]

47. beta-glucuronidase reaction product export 3-methoxy-acetaminophen, periplasmatic
   3-methoxy-acetaminophen [cytosol] -> 3-methoxy-acetaminophen [periplasm]

48. 3-methoxy-acetaminophen diffusion extracellular to periplasm
   3-methoxy-acetaminophen [extracellular space] <-> 3-methoxy-acetaminophen [periplasm]

49. 3-Hydroxy Carbamazepine Glucuronide diffusion extracellular to periplasm
   3-Hydroxy Carbamazepine Glucuronide [extracellular space] <-> 3-Hydroxy Carbamazepine Glucuronide [periplasm]

50. Glucuronate transport in via proton symport 3-Hydroxy Carbamazepine Glucuronide, periplasmatic
   3-Hydroxy Carbamazepine Glucuronide [periplasm] + H+ [periplasm] -> 3-Hydroxy Carbamazepine Glucuronide [cytosol] + H+ [cytosol]

51. beta-glucuronidase reaction product export 3-Hydroxycarbamazepine, periplasmatic
   3-Hydroxycarbamazepine [cytosol] -> 3-Hydroxycarbamazepine [periplasm]

52. 3-Hydroxycarbamazepine diffusion extracellular to periplasm
   3-Hydroxycarbamazepine [extracellular space] <-> 3-Hydroxycarbamazepine [periplasm]

53. 3-Hydroxydesloratadine Glucuronide diffusion extracellular to periplasm
   3-Hydroxydesloratadine Glucuronide [extracellular space] <-> 3-Hydroxydesloratadine Glucuronide [periplasm]

54. Glucuronate transport in via proton symport 3-Hydroxydesloratadine Glucuronide, periplasmatic
   3-Hydroxydesloratadine Glucuronide [periplasm] + H+ [periplasm] -> 3-Hydroxydesloratadine Glucuronide [cytosol] + H+ [cytosol]

55. beta-glucuronidase reaction product export 3-Hydroxydesloratadine, periplasmatic
   3-Hydroxydesloratadine [cytosol] -> 3-Hydroxydesloratadine [periplasm]

56. 3-Hydroxydesloratadine diffusion extracellular to periplasm
   3-Hydroxydesloratadine [extracellular space] <-> 3-Hydroxydesloratadine [periplasm]

57. 3-Hydroxy N-Desethylamiodarone Glucuronide (3-Hydroxy_MDEA_Glc) (M15) diffusion extracellular to periplasm
   3-Hydroxy N-Desethylamiodarone Glucuronide (3-Hydroxy_MDEA_Glc) (M15) [extracellular space] <-> 3-Hydroxy N-Desethylamiodarone Glucuronide (3-Hydroxy_MDEA_Glc) (M15) [periplasm]

58. Glucuronate transport in via proton symport 3-Hydroxy N-Desethylamiodarone Glucuronide (3-Hydroxy_MDEA_Glc) (M15), periplasmatic
   3-Hydroxy N-Desethylamiodarone Glucuronide (3-Hydroxy_MDEA_Glc) (M15) [periplasm] + H+ [periplasm] -> 3-Hydroxy N-Desethylamiodarone Glucuronide (3-Hydroxy_MDEA_Glc) (M15) [cytosol] + H+ [cytosol]

59. beta-glucuronidase reaction product export 3-Hydroxy N-Desethylamiodarone (3-Hydroxy_MDEA) (M8), periplasmatic
   3-Hydroxy N-Desethylamiodarone (3-Hydroxy_MDEA) (M8) [cytosol] -> 3-Hydroxy N-Desethylamiodarone (3-Hydroxy_MDEA) (M8) [periplasm]

60. 3-Hydroxy N-Desethylamiodarone (3-Hydroxy_MDEA) (M8) diffusion extracellular to periplasm
   3-Hydroxy N-Desethylamiodarone (3-Hydroxy_MDEA) (M8) [extracellular space] <-> 3-Hydroxy N-Desethylamiodarone (3-Hydroxy_MDEA) (M8) [periplasm]

61. 3-Hydroxymorphinan O-Glucuronide diffusion extracellular to periplasm
   3-Hydroxymorphinan O-Glucuronide [extracellular space] <-> 3-Hydroxymorphinan O-Glucuronide [periplasm]

62. Glucuronate transport in via proton symport 3-Hydroxymorphinan O-Glucuronide, periplasmatic
   3-Hydroxymorphinan O-Glucuronide [periplasm] + H+ [periplasm] -> 3-Hydroxymorphinan O-Glucuronide [cytosol] + H+ [cytosol]

63. beta-glucuronidase reaction product export 3-Hydroxymorphinan, periplasmatic
   3-Hydroxymorphinan [cytosol] -> 3-Hydroxymorphinan [periplasm]

64. 3-Hydroxymorphinan diffusion extracellular to periplasm
   3-Hydroxymorphinan [extracellular space] <-> 3-Hydroxymorphinan [periplasm]

65. 4-Aminobutanoate diffusion extracellular to periplasm
   4-Aminobutanoate [extracellular space] <-> 4-Aminobutanoate [periplasm]

66. 4-aminobutyrate reversible transport in via proton symport, irreversible, periplasmatic
   4-Aminobutanoate [periplasm] + H+ [periplasm] -> 4-Aminobutanoate [cytosol] + H+ [cytosol]

67. 4-aminobutyrate/glutamate antiport, periplasmatic
   4-Aminobutanoate [cytosol] + L-glutamate [periplasm] <-> 4-Aminobutanoate [periplasm] + L-glutamate [cytosol]

68. 4-Aminobenzoate diffusion extracellular to periplasm
   4-Aminobenzoate [extracellular space] <-> 4-Aminobenzoate [periplasm]

69. 4-aminobenzoic acid transport via proton symport, periplasmatic
   4-Aminobenzoate [periplasm] + H+ [periplasm] -> 4-Aminobenzoate [cytosol] + H+ [cytosol]

70. 4-Dehydroxytempol 1-O-Glucuronide diffusion extracellular to periplasm
   4-Dehydroxytempol 1-O-Glucuronide [extracellular space] <-> 4-Dehydroxytempol 1-O-Glucuronide [periplasm]

71. Glucuronate transport in via proton symport 4-Dehydroxytempol 1-O-Glucuronide, periplasmatic
   4-Dehydroxytempol 1-O-Glucuronide [periplasm] + H+ [periplasm] -> 4-Dehydroxytempol 1-O-Glucuronide [cytosol] + H+ [cytosol]

72. beta-glucuronidase reaction product export 4-Dehydroxytempol, periplasmatic
   4-Dehydroxytempol [cytosol] -> 4-Dehydroxytempol [periplasm]

73. 4-Dehydroxytempol diffusion extracellular to periplasm
   4-Dehydroxytempol [extracellular space] <-> 4-Dehydroxytempol [periplasm]

74. 4-OH-midazolam-glucuronide diffusion extracellular to periplasm
   4-OH-midazolam-glucuronide [extracellular space] <-> 4-OH-midazolam-glucuronide [periplasm]

75. Glucuronate transport in via proton symport 4-OH-midazolam-glucuronide, periplasmatic
   4-OH-midazolam-glucuronide [periplasm] + H+ [periplasm] -> 4-OH-midazolam-glucuronide [cytosol] + H+ [cytosol]

76. beta-glucuronidase reaction product export 4-OH-midazolam, periplasmatic
   4-OH-midazolam [cytosol] -> 4-OH-midazolam [periplasm]

77. 4-OH-midazolam diffusion extracellular to periplasm
   4-OH-midazolam [extracellular space] <-> 4-OH-midazolam [periplasm]

78. 4-Hydroxydiclofenac Glucuronide diffusion extracellular to periplasm
   4-Hydroxydiclofenac Glucuronide [extracellular space] <-> 4-Hydroxydiclofenac Glucuronide [periplasm]

79. Glucuronate transport in via proton symport 4-Hydroxydiclofenac Glucuronide, periplasmatic
   4-Hydroxydiclofenac Glucuronide [periplasm] + H+ [periplasm] -> 4-Hydroxydiclofenac Glucuronide [cytosol] + H+ [cytosol]

80. beta-glucuronidase reaction product export 4-Hydroxydiclofenac, periplasmatic
   4-Hydroxydiclofenac [cytosol] -> 4-Hydroxydiclofenac [periplasm]

81. 4-Hydroxydiclofenac diffusion extracellular to periplasm
   4-Hydroxydiclofenac [extracellular space] <-> 4-Hydroxydiclofenac [periplasm]

82. 4-Hydroxybenzyl Ketoprofen Glucuronide diffusion extracellular to periplasm
   4-Hydroxybenzyl Ketoprofen Glucuronide [extracellular space] <-> 4-Hydroxybenzyl Ketoprofen Glucuronide [periplasm]

83. Glucuronate transport in via proton symport 4-Hydroxybenzyl Ketoprofen Glucuronide, periplasmatic
   4-Hydroxybenzyl Ketoprofen Glucuronide [periplasm] + H+ [periplasm] -> 4-Hydroxybenzyl Ketoprofen Glucuronide [cytosol] + H+ [cytosol]

84. beta-glucuronidase reaction product export 4-Hydroxybenzyl Ketoprofen, periplasmatic
   4-Hydroxybenzyl Ketoprofen [cytosol] -> 4-Hydroxybenzyl Ketoprofen [periplasm]

85. 4-Hydroxybenzyl Ketoprofen diffusion extracellular to periplasm
   4-Hydroxybenzyl Ketoprofen [extracellular space] <-> 4-Hydroxybenzyl Ketoprofen [periplasm]

86. 4-Hydroxy Levamisole Glucuronide diffusion extracellular to periplasm
   4-Hydroxy Levamisole Glucuronide [extracellular space] <-> 4-Hydroxy Levamisole Glucuronide [periplasm]

87. Glucuronate transport in via proton symport 4-Hydroxy Levamisole Glucuronide, periplasmatic
   4-Hydroxy Levamisole Glucuronide [periplasm] + H+ [periplasm] -> 4-Hydroxy Levamisole Glucuronide [cytosol] + H+ [cytosol]

88. beta-glucuronidase reaction product export 4-Hydroxy Levamisole (M1), periplasmatic
   4-Hydroxy Levamisole (M1) [cytosol] -> 4-Hydroxy Levamisole (M1) [periplasm]

89. 4-Hydroxy Levamisole (M1) diffusion extracellular to periplasm
   4-Hydroxy Levamisole (M1) [extracellular space] <-> 4-Hydroxy Levamisole (M1) [periplasm]

90. 4-Hydroxymethamphetamine Glucuronide diffusion extracellular to periplasm
   4-Hydroxymethamphetamine Glucuronide [extracellular space] <-> 4-Hydroxymethamphetamine Glucuronide [periplasm]

91. Glucuronate transport in via proton symport 4-Hydroxymethamphetamine Glucuronide, periplasmatic
   4-Hydroxymethamphetamine Glucuronide [periplasm] + H+ [periplasm] -> 4-Hydroxymethamphetamine Glucuronide [cytosol] + H+ [cytosol]

92. beta-glucuronidase reaction product export 4-Hydroxymethamphetamine, periplasmatic
   4-Hydroxymethamphetamine [cytosol] -> 4-Hydroxymethamphetamine [periplasm]

93. 4-Hydroxymethamphetamine diffusion extracellular to periplasm
   4-Hydroxymethamphetamine [extracellular space] <-> 4-Hydroxymethamphetamine [periplasm]

94. 4-Hydroxypropranolol Glucuronide diffusion extracellular to periplasm
   4-Hydroxypropranolol Glucuronide [extracellular space] <-> 4-Hydroxypropranolol Glucuronide [periplasm]

95. Glucuronate transport in via proton symport 4-Hydroxypropranolol Glucuronide, periplasmatic
   4-Hydroxypropranolol Glucuronide [periplasm] + H+ [periplasm] -> 4-Hydroxypropranolol Glucuronide [cytosol] + H+ [cytosol]

96. beta-glucuronidase reaction product export 4-Hydroxypropanolol, periplasmatic
   4-Hydroxypropanolol [cytosol] -> 4-Hydroxypropanolol [periplasm]

97. 4-Hydroxypropanolol diffusion extracellular to periplasm
   4-Hydroxypropanolol [extracellular space] <-> 4-Hydroxypropanolol [periplasm]

98. 4-Hydroxy Triazolam Glucuronide diffusion extracellular to periplasm
   4-Hydroxy Triazolam Glucuronide [extracellular space] <-> 4-Hydroxy Triazolam Glucuronide [periplasm]

99. Glucuronate transport in via proton symport 4-Hydroxy Triazolam Glucuronide, periplasmatic
   4-Hydroxy Triazolam Glucuronide [periplasm] + H+ [periplasm] -> 4-Hydroxy Triazolam Glucuronide [cytosol] + H+ [cytosol]

100. beta-glucuronidase reaction product export 4-Hydroxytriazolam, periplasmatic
   4-Hydroxytriazolam [cytosol] -> 4-Hydroxytriazolam [periplasm]

101. 4-Hydroxytriazolam diffusion extracellular to periplasm
   4-Hydroxytriazolam [extracellular space] <-> 4-Hydroxytriazolam [periplasm]

102. 4-Hydroxyvoriconazole Glucuronide diffusion extracellular to periplasm
   4-Hydroxyvoriconazole Glucuronide [extracellular space] <-> 4-Hydroxyvoriconazole Glucuronide [periplasm]

103. Glucuronate transport in via proton symport 4-Hydroxyvoriconazole Glucuronide, periplasmatic
   4-Hydroxyvoriconazole Glucuronide [periplasm] + H+ [periplasm] -> 4-Hydroxyvoriconazole Glucuronide [cytosol] + H+ [cytosol]

104. beta-glucuronidase reaction product export 4-Hydroxyvoriconazole, periplasmatic
   4-Hydroxyvoriconazole [cytosol] -> 4-Hydroxyvoriconazole [periplasm]

105. 4-Hydroxyvoriconazole diffusion extracellular to periplasm
   4-Hydroxyvoriconazole [extracellular space] <-> 4-Hydroxyvoriconazole [periplasm]

106. 5-aminosalicylic acid (Mesalamine) diffusion extracellular to periplasm
   5-Aminosalicylic Acid (Mesalamine) [extracellular space] <-> 5-Aminosalicylic Acid (Mesalamine) [periplasm]

107. 5-aminosalicylic acid permease, periplasmatic
   5-Aminosalicylic Acid (Mesalamine) [periplasm] <-> 5-Aminosalicylic Acid (Mesalamine) [cytosol]

108. 5-Fluorouracil diffusion extracellular to periplasm
   5-Fluorouracil [extracellular space] <-> 5-Fluorouracil [periplasm]

109. 5-Fluorouracil transport via Faciliated Diffusion, periplasmatic
   5-Fluorouracil [periplasm] <-> 5-Fluorouracil [cytosol]

110. 5-Methyltetrahydrofolate diffusion extracellular to periplasm
   5-Methyltetrahydrofolate [extracellular space] <-> 5-Methyltetrahydrofolate [periplasm]

111. 5-hydroxy-fluvastatin-glucuronide diffusion extracellular to periplasm
   5-hydroxy-fluvastatin-glucuronide [extracellular space] <-> 5-hydroxy-fluvastatin-glucuronide [periplasm]

112. Glucuronate transport in via proton symport 5-hydroxy-fluvastatin-glucuronide, periplasmatic
   5-hydroxy-fluvastatin-glucuronide [periplasm] + H+ [periplasm] -> 5-hydroxy-fluvastatin-glucuronide [cytosol] + H+ [cytosol]

113. beta-glucuronidase reaction product export 5-hydroxy-fluvastatin, periplasmatic
   5-hydroxy-fluvastatin [cytosol] -> 5-hydroxy-fluvastatin [periplasm]

114. 5-hydroxy-fluvastatin diffusion extracellular to periplasm
   5-hydroxy-fluvastatin [extracellular space] <-> 5-hydroxy-fluvastatin [periplasm]

115. 5-Hydroxy-Sulfapyridine-O-Glucuronide diffusion extracellular to periplasm
   5-Hydroxy-Sulfapyridine-O-Glucuronide [extracellular space] <-> 5-Hydroxy-Sulfapyridine-O-Glucuronide [periplasm]

116. Glucuronate transport in via proton symport 5-Hydroxy-Sulfapyridine-O-Glucuronide, periplasmatic
   5-Hydroxy-Sulfapyridine-O-Glucuronide [periplasm] + H+ [periplasm] -> 5-Hydroxy-Sulfapyridine-O-Glucuronide [cytosol] + H+ [cytosol]

117. beta-glucuronidase reaction product export 5-Hydroxy-Sulfapyridine, periplasmatic
   5-Hydroxy-Sulfapyridine [cytosol] -> 5-Hydroxy-Sulfapyridine [periplasm]

118. 5-Hydroxy-Sulfapyridine diffusion extracellular to periplasm
   5-Hydroxy-Sulfapyridine [extracellular space] <-> 5-Hydroxy-Sulfapyridine [periplasm]

119. 6-beta-OH-gliclazide-glucuronide diffusion extracellular to periplasm
   6-beta-OH-gliclazide-glucuronide [extracellular space] <-> 6-beta-OH-gliclazide-glucuronide [periplasm]

120. Glucuronate transport in via proton symport 6-beta-OH-gliclazide-glucuronide, periplasmatic
   6-beta-OH-gliclazide-glucuronide [periplasm] + H+ [periplasm] -> 6-beta-OH-gliclazide-glucuronide [cytosol] + H+ [cytosol]

121. beta-glucuronidase reaction product export 6-beta-OH-gliclazide, periplasmatic
   6-beta-OH-gliclazide [cytosol] -> 6-beta-OH-gliclazide [periplasm]

122. 6-beta-OH-gliclazide diffusion extracellular to periplasm
   6-beta-OH-gliclazide [extracellular space] <-> 6-beta-OH-gliclazide [periplasm]

123. 6-hydroxy-fluvastatin-glucuronide diffusion extracellular to periplasm
   6-hydroxy-fluvastatin-glucuronide [extracellular space] <-> 6-hydroxy-fluvastatin-glucuronide [periplasm]

124. Glucuronate transport in via proton symport 6-hydroxy-fluvastatin-glucuronide, periplasmatic
   6-hydroxy-fluvastatin-glucuronide [periplasm] + H+ [periplasm] -> 6-hydroxy-fluvastatin-glucuronide [cytosol] + H+ [cytosol]

125. beta-glucuronidase reaction product export 6-hydroxy-fluvastatin, periplasmatic
   6-hydroxy-fluvastatin [cytosol] -> 6-hydroxy-fluvastatin [periplasm]

126. 6-hydroxy-fluvastatin diffusion extracellular to periplasm
   6-hydroxy-fluvastatin [extracellular space] <-> 6-hydroxy-fluvastatin [periplasm]

127. 7-beta-OH-gliclazide-glucuronide diffusion extracellular to periplasm
   7-beta-OH-gliclazide-glucuronide [extracellular space] <-> 7-beta-OH-gliclazide-glucuronide [periplasm]

128. Glucuronate transport in via proton symport (in),7-beta-OH-gliclazide-glucuronide, periplasmatic
   7-beta-OH-gliclazide-glucuronide [periplasm] + H+ [periplasm] -> 7-beta-OH-gliclazide-glucuronide [cytosol] + H+ [cytosol]

129. beta-glucuronidase reaction product export,7-beta-OH-gliclazide, periplasmatic
   7-beta-OH-gliclazide [cytosol] -> 7-beta-OH-gliclazide [periplasm]

130. 7-beta-OH-gliclazide diffusion extracellular to periplasm
   7-beta-OH-gliclazide [extracellular space] <-> 7-beta-OH-gliclazide [periplasm]

131. 7-Dehydrochenodeoxycholate diffusion extracellular to periplasm
   7-Dehydrochenodeoxycholate [extracellular space] <-> 7-Dehydrochenodeoxycholate [periplasm]

132. 3alpha,12alpha-Dihydroxy-7-oxo-5beta-cholanate diffusion extracellular to periplasm
   3alpha,12alpha-Dihydroxy-7-oxo-5beta-cholanate [extracellular space] <-> 3alpha,12alpha-Dihydroxy-7-oxo-5beta-cholanate [periplasm]

133. Bile acid transport, 7-Dehydrocholate, periplasmatic
   3alpha,12alpha-Dihydroxy-7-oxo-5beta-cholanate [periplasm] + H+ [periplasm] <-> 3alpha,12alpha-Dihydroxy-7-oxo-5beta-cholanate [cytosol] + H+ [cytosol]

134. 7-hydroxy-Efavirenz Glucuronide diffusion extracellular to periplasm
   7-hydroxy-Efavirenz Glucuronide [extracellular space] <-> 7-hydroxy-Efavirenz Glucuronide [periplasm]

135. Glucuronate transport in via proton symport 7-hydroxy-Efavirenz Glucuronide, periplasmatic
   7-hydroxy-Efavirenz Glucuronide [periplasm] + H+ [periplasm] -> 7-hydroxy-Efavirenz Glucuronide [cytosol] + H+ [cytosol]

136. beta-glucuronidase reaction product export 7-hydroxy-Efavirenz, periplasmatic
   7-hydroxy-Efavirenz [cytosol] -> 7-hydroxy-Efavirenz [periplasm]

137. 7-hydroxy-Efavirenz diffusion extracellular to periplasm
   7-hydroxy-Efavirenz [extracellular space] <-> 7-hydroxy-Efavirenz [periplasm]

138. 8,14-Dihydroxyefavirenz Glucuronide diffusion extracellular to periplasm
   8,14-Dihydroxyefavirenz Glucuronide [extracellular space] <-> 8,14-Dihydroxyefavirenz Glucuronide [periplasm]

139. Glucuronate transport in via proton symport 8 14-Dihydroxyefavirenz Glucuronide, periplasmatic
   8,14-Dihydroxyefavirenz Glucuronide [periplasm] + H+ [periplasm] -> 8,14-Dihydroxyefavirenz Glucuronide [cytosol] + H+ [cytosol]

140. beta-glucuronidase reaction product export 8 14-Dihydroxyefavirenz, periplasmatic
   8,14-Dihydroxyefavirenz [cytosol] -> 8,14-Dihydroxyefavirenz [periplasm]

141. 8,14-Dihydroxyefavirenz diffusion extracellular to periplasm
   8,14-Dihydroxyefavirenz [extracellular space] <-> 8,14-Dihydroxyefavirenz [periplasm]

142. 8-hydroxy-Efavirenz Glucuronide diffusion extracellular to periplasm
   8-hydroxy-Efavirenz Glucuronide [extracellular space] <-> 8-hydroxy-Efavirenz Glucuronide [periplasm]

143. Glucuronate transport in via proton symport 8-hydroxy-Efavirenz Glucuronide, periplasmatic
   8-hydroxy-Efavirenz Glucuronide [periplasm] + H+ [periplasm] -> 8-hydroxy-Efavirenz Glucuronide [cytosol] + H+ [cytosol]

144. beta-glucuronidase reaction product export 8-hydroxy-Efavirenz, periplasmatic
   8-hydroxy-Efavirenz [cytosol] -> 8-hydroxy-Efavirenz [periplasm]

145. 8-hydroxy-Efavirenz diffusion extracellular to periplasm
   8-hydroxy-Efavirenz [extracellular space] <-> 8-hydroxy-Efavirenz [periplasm]

146. N-Acetyl-5-Aminosalicylic Acid permease, periplasmatic
   N-Acetyl-5-Aminosalicylic Acid [cytosol] <-> N-Acetyl-5-Aminosalicylic Acid [periplasm]

147. N-Acetyl-5-Aminosalicylic Acid diffusion extracellular to periplasm
   N-Acetyl-5-Aminosalicylic Acid [extracellular space] <-> N-Acetyl-5-Aminosalicylic Acid [periplasm]

148. acetoacetate diffusion extracellular to periplasm
   Acetoacetate [extracellular space] <-> Acetoacetate [periplasm]

149. Acetoacetate Transport via Proton Symport, periplasmatic
   Acetoacetate [periplasm] + H+ [periplasm] <-> Acetoacetate [cytosol] + H+ [cytosol]

150. acetaldehyde diffusion extracellular to periplasm
   Acetaldehyde [extracellular space] <-> Acetaldehyde [periplasm]

151. Acetaldehyde Reversible Transport, periplasmatic
   Acetaldehyde [periplasm] <-> Acetaldehyde [cytosol]

152. N-acetyl-D-glucosamine diffusion extracellular to periplasm
   N-acetyl-D-glucosamine [extracellular space] <-> N-acetyl-D-glucosamine [periplasm]

153. N-Acetyl-D-glucosamine transport via PEP:Pyr PTS, periplasmatic
   N-acetyl-D-glucosamine [periplasm] + Phosphoenolpyruvate [cytosol] -> N-acetyl-D-glucosamine 6-phosphate(2-) [cytosol] + Pyruvate [cytosol]

154. N-Acetylisoniazid permease, periplasmatic
   N-Acetylisoniazid [cytosol] <-> N-Acetylisoniazid [periplasm]

155. N-Acetylisoniazid diffusion extracellular to periplasm
   N-Acetylisoniazid [extracellular space] <-> N-Acetylisoniazid [periplasm]

156. Acetaminophen glucuronide diffusion extracellular to periplasm
   Acetaminophen glucuronide [extracellular space] <-> Acetaminophen glucuronide [periplasm]

157. Glucuronate transport in via proton symport Acetaminophen glucuronide, periplasmatic
   Acetaminophen glucuronide [periplasm] + H+ [periplasm] -> Acetaminophen glucuronide [cytosol] + H+ [cytosol]

158. Acetaminophen Glucuronide diffusion extracellular to periplasm
   Acetaminophen Glucuronide [extracellular space] <-> Acetaminophen Glucuronide [periplasm]

159. Glucuronate transport in via proton symport Acetaminophen Glucuronide, periplasmatic
   Acetaminophen Glucuronide [periplasm] + H+ [periplasm] -> Acetaminophen Glucuronide [cytosol] + H+ [cytosol]

160. beta-glucuronidase reaction product export Acetaminophen, periplasmatic
   acetaminophen/ paracetamol [cytosol] -> acetaminophen/ paracetamol [periplasm]

161. acetaminophen/ paracetamol diffusion extracellular to periplasm
   acetaminophen/ paracetamol [extracellular space] <-> acetaminophen/ paracetamol [periplasm]

162. Acetyl 4-Aminobenzoylglycine Glucuronide diffusion extracellular to periplasm
   Acetyl 4-Aminobenzoylglycine Glucuronide [extracellular space] <-> Acetyl 4-Aminobenzoylglycine Glucuronide [periplasm]

163. Glucuronate transport in via proton symport Acetyl 4-Aminobenzoylglycine Glucuronide, periplasmatic
   Acetyl 4-Aminobenzoylglycine Glucuronide [periplasm] + H+ [periplasm] -> Acetyl 4-Aminobenzoylglycine Glucuronide [cytosol] + H+ [cytosol]

164. beta-glucuronidase reaction product export Acetyl 4-Aminobenzoylglycine, periplasmatic
   Acetyl 4-Aminobenzoylglycine [cytosol] -> Acetyl 4-Aminobenzoylglycine [periplasm]

165. Acetyl 4-Aminobenzoylglycine diffusion extracellular to periplasm
   Acetyl 4-Aminobenzoylglycine [extracellular space] <-> Acetyl 4-Aminobenzoylglycine [periplasm]

166. acetate diffusion extracellular to periplasm
   Acetate [extracellular space] <-> Acetate [periplasm]

167. acetate transporter, periplasmatic
   Acetate [periplasm] <-> Acetate [cytosol]

168. Adenosine diffusion extracellular to periplasm
   Adenosine [extracellular space] <-> Adenosine [periplasm]

169. Adenosine Transport Cnt3, periplasmatic
   Adenosine [periplasm] + H+ [periplasm] <-> Adenosine [cytosol] + H+ [cytosol]

170. Adenosylcobalamin diffusion extracellular to periplasm
   Adenosylcobalamin [extracellular space] <-> Adenosylcobalamin [periplasm]

171. Adenosylcobalamin transport via ABC system, periplasmatic
   Adenosylcobalamin [periplasm] + ATP [cytosol] + H2O [cytosol] -> Adenosylcobalamin [cytosol] + ADP [cytosol] + H+ [cytosol] + phosphate [cytosol]

172. Release of B12 by SIMPle Diffusion, periplasmatic
   Adenosylcobalamin [cytosol] -> Adenosylcobalamin [periplasm]

173. 2-Oxoglutarate diffusion extracellular to periplasm
   2-Oxoglutarate [extracellular space] <-> 2-Oxoglutarate [periplasm]

174. 2-oxoglutarate reversible transport via symport, periplasmatic
   2-Oxoglutarate [periplasm] + H+ [periplasm] <-> 2-Oxoglutarate [cytosol] + H+ [cytosol]

175. L-alanyl-L-aspartate diffusion extracellular to periplasm
   L-alanyl-L-aspartate [extracellular space] <-> L-alanyl-L-aspartate [periplasm]

176. L-alanyl-L-aspartate transport via ABC system, periplasmatic
   L-alanyl-L-aspartate [periplasm] + ATP [cytosol] + H2O [cytosol] -> ADP [cytosol] + L-alanyl-L-aspartate [cytosol] + H+ [cytosol] + phosphate [cytosol]

177. L-alanyl-L-glutamine diffusion extracellular to periplasm
   L-alanyl-L-glutamine [extracellular space] <-> L-alanyl-L-glutamine [periplasm]

178. L-alanyl-L-glutamine transport via ABC system, periplasmatic
   L-alanyl-L-glutamine [periplasm] + ATP [cytosol] + H2O [cytosol] -> ADP [cytosol] + L-alanyl-L-glutamine [cytosol] + H+ [cytosol] + phosphate [cytosol]

179. L-alanyl-L-glutamate diffusion extracellular to periplasm
   L-alanyl-L-glutamate [extracellular space] <-> L-alanyl-L-glutamate [periplasm]

180. L-alanyl-L-glutamate transport via ABC system, periplasmatic
   L-alanyl-L-glutamate [periplasm] + ATP [cytosol] + H2O [cytosol] -> ADP [cytosol] + L-alanyl-L-glutamate [cytosol] + H+ [cytosol] + phosphate [cytosol]

181. L-alanylglycine diffusion extracellular to periplasm
   L-alanylglycine [extracellular space] <-> L-alanylglycine [periplasm]

182. L-alanylglycine transport via ABC system, periplasmatic
   L-alanylglycine [periplasm] + ATP [cytosol] + H2O [cytosol] -> ADP [cytosol] + L-alanylglycine [cytosol] + H+ [cytosol] + phosphate [cytosol]

183. L-alanyl-L-histidine diffusion extracellular to periplasm
   L-alanyl-L-histidine [extracellular space] <-> L-alanyl-L-histidine [periplasm]

184. L-alanyl-L-histidine transport via ABC system, periplasmatic
   L-alanyl-L-histidine [periplasm] + ATP [cytosol] + H2O [cytosol] -> ADP [cytosol] + L-alanyl-L-histidine [cytosol] + H+ [cytosol] + phosphate [cytosol]

185. L-alanyl-L-leucine diffusion extracellular to periplasm
   L-alanyl-L-leucine [extracellular space] <-> L-alanyl-L-leucine [periplasm]

186. L-alanyl-L-leucine transport via ABC system, periplasmatic
   L-alanyl-L-leucine [periplasm] + ATP [cytosol] + H2O [cytosol] -> ADP [cytosol] + L-alanyl-L-leucine [cytosol] + H+ [cytosol] + phosphate [cytosol]

187. L-alanyl-L-threonine diffusion extracellular to periplasm
   L-alanyl-L-threonine [extracellular space] <-> L-alanyl-L-threonine [periplasm]

188. L-alanyl-L-threonine transport via ABC system, periplasmatic
   L-alanyl-L-threonine [periplasm] + ATP [cytosol] + H2O [cytosol] -> ADP [cytosol] + L-alanyl-L-threonine [cytosol] + H+ [cytosol] + phosphate [cytosol]

189. D-alanine diffusion extracellular to periplasm
   D-alanine [extracellular space] <-> D-alanine [periplasm]

190. D-Alanine Transport via Proton Symport, periplasmatic
   D-alanine [periplasm] + H+ [periplasm] <-> D-alanine [cytosol] + H+ [cytosol]

191. L-alanine diffusion extracellular to periplasm
   L-alanine [extracellular space] <-> L-alanine [periplasm]

192. Transport of Alanine via Pat4, periplasmatic
   L-alanine [periplasm] <-> L-alanine [cytosol]

193. L-alanine transport in via proton symport, periplasmatic
   L-alanine [periplasm] + H+ [periplasm] -> L-alanine [cytosol] + H+ [cytosol]

194. Allantoin diffusion extracellular to periplasm
   Allantoin [extracellular space] <-> Allantoin [periplasm]

195. Allatoin transport in via proton symport, periplasmatic
   Allantoin [periplasm] + H+ [periplasm] <-> Allantoin [cytosol] + H+ [cytosol]

196. 4-Hydroxyalprazolam Glucuronide diffusion extracellular to periplasm
   4-Hydroxyalprazolam Glucuronide [extracellular space] <-> 4-Hydroxyalprazolam Glucuronide [periplasm]

197. Glucuronate transport in via proton symport 4-Hydroxyalprazolam Glucuronide, periplasmatic
   4-Hydroxyalprazolam Glucuronide [periplasm] + H+ [periplasm] -> 4-Hydroxyalprazolam Glucuronide [cytosol] + H+ [cytosol]

198. beta-glucuronidase reaction product export 4-Hydroxyalprazolam, periplasmatic
   4-Hydroxyalprazolam [cytosol] -> 4-Hydroxyalprazolam [periplasm]

199. 4-Hydroxyalprazolam diffusion extracellular to periplasm
   4-Hydroxyalprazolam [extracellular space] <-> 4-Hydroxyalprazolam [periplasm]

200. Alpha-Hydroxyalprazolam Glucuronide diffusion extracellular to periplasm
   Alpha-Hydroxyalprazolam Glucuronide [extracellular space] <-> Alpha-Hydroxyalprazolam Glucuronide [periplasm]

201. Glucuronate transport in via proton symport Alpha-Hydroxyalprazolam Glucuronide, periplasmatic
   Alpha-Hydroxyalprazolam Glucuronide [periplasm] + H+ [periplasm] -> Alpha-Hydroxyalprazolam Glucuronide [cytosol] + H+ [cytosol]

202. beta-glucuronidase reaction product export Alpha-Hydroxyalprazolam, periplasmatic
   Alpha-Hydroxyalprazolam [cytosol] -> Alpha-Hydroxyalprazolam [periplasm]

203. Alpha-Hydroxyalprazolam diffusion extracellular to periplasm
   Alpha-Hydroxyalprazolam [extracellular space] <-> Alpha-Hydroxyalprazolam [periplasm]

204. Desmethylalfentanil Glucuronide (AM14 Glucuronide) diffusion extracellular to periplasm
   Desmethylalfentanil Glucuronide (AM14 Glucuronide) [extracellular space] <-> Desmethylalfentanil Glucuronide (AM14 Glucuronide) [periplasm]

205. Glucuronate transport in via proton symport Desmethylalfentanil Glucuronide (AM14 Glucuronide), periplasmatic
   Desmethylalfentanil Glucuronide (AM14 Glucuronide) [periplasm] + H+ [periplasm] -> Desmethylalfentanil Glucuronide (AM14 Glucuronide) [cytosol] + H+ [cytosol]

206. beta-glucuronidase reaction product export Desmethylalfentanil (AM14), periplasmatic
   Desmethylalfentanil (AM14) [cytosol] -> Desmethylalfentanil (AM14) [periplasm]

207. Desmethylalfentanil (AM14) diffusion extracellular to periplasm
   Desmethylalfentanil (AM14) [extracellular space] <-> Desmethylalfentanil (AM14) [periplasm]

208. beta-glucuronidase reaction product export AM1c (cyclosporine), periplasmatic
   AM1c (cyclosporine) [cytosol] -> AM1c (cyclosporine) [periplasm]

209. AM1c (cyclosporine) diffusion extracellular to periplasm
   AM1c (cyclosporine) [extracellular space] <-> AM1c (cyclosporine) [periplasm]

210. AM1c-glucuronide (cyclosporine) diffusion extracellular to periplasm
   AM1c-glucuronide (cyclosporine) [extracellular space] <-> AM1c-glucuronide (cyclosporine) [periplasm]

211. Glucuronate transport in via proton symport AM1c-glucuronide (cyclosporine), periplasmatic
   AM1c-glucuronide (cyclosporine) [periplasm] + H+ [periplasm] -> AM1c-glucuronide (cyclosporine) [cytosol] + H+ [cytosol]

Subsystem: Transport, periplasmatic